One subsystem of Generated by homology with MetaCyc database (JunGeng/Microbiota-D3), a genome-scale metabolic model of Streptococcus sp. M143: 3 reactions and 4 genes.

reaction | equation | compartment | EC | gene rule | PMID
alanine aminotransferase;alanine:2-oxoglutarate aminotransferase;alanine transaminase;glutamatemdashpyruvate aminotransferase;L-alanine:2-oxoglutarate aminotransferase | 2-oxoglutarate + L-alanine ⇌ L-glutamate + pyruvate | system | 2.6.1.2 | WP_000366331.1 or WP_000666480.1 | -
aspartate aminotransferase;aspartate transaminase | 2-oxoglutarate + L-aspartate ⇌ L-glutamate + oxaloacetate | system | 2.6.1.1 | WP_000777452.1 | -
phosphoenolpyruvate carboxylase | hydrogencarbonate + phosphoenolpyruvate → oxaloacetate + phosphate | system | 4.1.1.31 | WP_000058157.1 | -

Subsystem: C4 photosynthetic carbon assimilation cycle, NAD-ME type